One subsystem of AGORA2 Enterococcus faecalis B5035, a genome-scale metabolic model of Enterococcus faecalis B5035, version 2.01: 4 reactions and 4 genes.

- Adenine + 5-Phospho-alpha-D-ribose 1-diphosphate → AMP + Diphosphate in the cytosol. Adenine Phosphoribosyltransferase (EC 2.4.2.7, 2.4.2.8), encoded by UE3_RS11450.
- Guanine + 5-Phospho-alpha-D-ribose 1-diphosphate → GMP + Diphosphate in the cytosol. Guanine Phosphoribosyltransferase (EC 2.4.2.22, 2.4.2.7, 2.4.2.8), encoded by UE3_RS05215.
- Hypoxanthine + 5-Phospho-alpha-D-ribose 1-diphosphate → IMP + Diphosphate in the cytosol. Hypoxanthine Phosphoribosyltransferase (Hypoxanthine) (EC 2.4.2.8), encoded by UE3_RS05215.
- 5-Phospho-alpha-D-ribose 1-diphosphate + uracil → Diphosphate + UMP in the cytosol. uracil phosphoribosyltransferase (EC 2.4.2.9), encoded by UE3_RS11610 and (UE3_RS11610 or UE3_RS15140).

Subsystem: Nucleotide salvage pathway